One subsystem of Shewanella_baltica_S15_bc12_testmultiplegenomes (TheMEMOLab/SalmonMicrobialGenomeAtlas_SMGA), a genome-scale metabolic model of Shewanella baltica: 8 reactions and 3 genes.

1. 4-amino-2-methyl-5-phosphomethylpyrimidine synthetase
   5-amino-1-(5-phospho-D-ribosyl)imidazole + H2O + NAD+ => 4-Amino-2-methyl-5-phosphomethylpyrimidine + 2 Formate + 3 H+ + NADH  (cytosol)
   Genes: Shewanella_baltica_S15_bc12__testmultiplegenomes.RAST.CDS.2417

2. phosphomethylpyrimidine kinase, EC 2.7.4.7
   4-Amino-2-methyl-5-phosphomethylpyrimidine + ATP => 2-Methyl-4-amino-5-hydroxymethylpyrimidine diphosphate + ADP  (cytosol)
   Genes: Shewanella_baltica_S15_bc12__testmultiplegenomes.RAST.CDS.2416

3. thiamine-phosphate diphosphorylase, EC 2.5.1.3
   2-Methyl-4-amino-5-hydroxymethylpyrimidine diphosphate + 4-Methyl-5-(2-phosphoethyl)-thiazole + H+ => Diphosphate + Thiamin monophosphate  (cytosol)
   Genes: Shewanella_baltica_S15_bc12__testmultiplegenomes.RAST.CDS.2416

4. thiamine-phosphate kinase, EC 2.7.4.16
   ATP + Thiamin monophosphate => ADP + Thiamine diphosphate  (cytosol)
   Genes: Shewanella_baltica_S15_bc12__testmultiplegenomes.RAST.CDS.1163

5. 4-amino-2-methyl-5-phosphomethylpyrimidine synthetase
   5-amino-1-(5-phospho-D-ribosyl)imidazole + S-Adenosyl-L-methionine => 4-Amino-2-methyl-5-phosphomethylpyrimidine + carbon monoxide + 5-Deoxyadenosine + Formate + 2 H+ + L-methionine  (cytosol)
   Genes: Shewanella_baltica_S15_bc12__testmultiplegenomes.RAST.CDS.2417

6. RXN-13329.c
   glyoxylate + Ammonium => H2O + Iminoglycine  (cytosol)

7. hydroxymethylpyrimidine kinase (ATP), EC 2.7.1.49
   4-Amino-5-hydroxymethyl-2-methylpyrimidine + ATP => 4-Amino-2-methyl-5-phosphomethylpyrimidine + ADP + H+  (cytosol)
   Genes: Shewanella_baltica_S15_bc12__testmultiplegenomes.RAST.CDS.2416

8. thiamine kinase, EC 2.7.1.89
   ATP + Thiamin => ADP + H+ + Thiamin monophosphate  (cytosol)

Genes: Shewanella_baltica_S15_bc12__testmultiplegenomes.RAST.CDS.2417, Shewanella_baltica_S15_bc12__testmultiplegenomes.RAST.CDS.2416, Shewanella_baltica_S15_bc12__testmultiplegenomes.RAST.CDS.1163

Subsystem: Thiamine metabolism